De Novo Triacylglycerol Biosynthesis TG(20:5(5Z,8Z,11Z,14Z,17Z)/22:5(4Z,7Z,10Z,13Z,16Z)/22:5(7Z,10Z,13Z,16Z,19Z)) (SMP0076972, PW077988)

Organism: Bos taurus
Category: Metabolic

Summary:
A triglyceride (TG, triacylglycerol, TAG, or triacylglyceride) is an ester derived from glycerol and three fatty acids. Triglycerides are the main constituents of body fat in humans and other animals, as well as vegetable fat. They are also present in the blood to enable the bidirectional transference of adipose fat and blood glucose from the liver, and are a major component of human skin oils (Wikipedia). De novo biosynthesis of triglycerides is also known as the phosphatidic acid pathway, and it is mainly associated with the liver and adipose tissue. All membrane-localized enzymes are coloured dark green in the image. First, dihydroxyacetone phosphate (or glycerone phosphate) from glycolysis is used by the cytosolic enzyme glycerol-3-phosphate dehydrogenase [NAD(+)] to synthesize sn-glycerol 3-phosphate. Second, the mitochondrial outer membrane enzyme glycerol-3-phosphate acyltransferase esterifies an acyl-group to the sn-1 position of sn-glycerol 3-phosphate to form 1-acyl-sn-glycerol 3-phosphate (lysophosphatidic acid or LPA). The next three steps are localized to the endoplasmic reticulum membrane. The enzyme 1-acyl-sn-glycerol-3-phosphate acyltransferase converts LPA into phosphatidic acid (1,2-diacyl-sn-glycerol 3-phosphate) by esterifying an acyl-group to the sn-2 position of the glycerol backbone. Next, magnesium-dependent phosphatidate phosphatase catalyzes the conversion of phosphatidic acid into diacylglycerol. Last, the enzyme diacylglycerol O-acyltransferase synthesizes triacylglycerol from diacylglycerol and a fatty acyl-CoA.

Reactions and transport:
1. NADH + Dihydroxyacetone phosphate + Hydrogen Ion => NAD + Glycerol 3-phosphate; catalyst: Glycerol-3-phosphate dehydrogenase [NAD(+)], cytoplasmic (GPD1)
2. Eicosapentaenoyl-CoA + Glycerol 3-phosphate => Coenzyme A + LPA(20:5(5Z,8Z,11Z,14Z,17Z)/0:0); catalyst: Dihydroxyacetone phosphate acyltransferase (GNPAT)
3. Transport: LPA(20:5(5Z,8Z,11Z,14Z,17Z)/0:0) [Mitochondrial Outer Membrane] => LPA(20:5(5Z,8Z,11Z,14Z,17Z)/0:0) [Endoplasmic Reticulum Membrane]
4. Osbondoyl-CoA + LPA(20:5(5Z,8Z,11Z,14Z,17Z)/0:0) => Coenzyme A + PA(20:5(5Z,8Z,11Z,14Z,17Z)/22:5(4Z,7Z,10Z,13Z,16Z)); catalyst: 1-acyl-sn-glycerol-3-phosphate acyltransferase alpha (AGPAT1)
5. PA(20:5(5Z,8Z,11Z,14Z,17Z)/22:5(4Z,7Z,10Z,13Z,16Z)) + Water => DG(20:5(5Z,8Z,11Z,14Z,17Z)/22:5(4Z,7Z,10Z,13Z,16Z)/0:0) + Phosphate; catalyst: Lipin 1 (LPIN1)
6. Clupanodonoyl-CoA + DG(20:5(5Z,8Z,11Z,14Z,17Z)/22:5(4Z,7Z,10Z,13Z,16Z)/0:0) => Coenzyme A + TG(20:5(5Z,8Z,11Z,14Z,17Z)/22:5(4Z,7Z,10Z,13Z,16Z)/22:5(7Z,10Z,13Z,16Z,19Z)); catalyst: Diacylglycerol O-acyltransferase 1 (DGAT1)

Linked pathways:
Glycolysis via Dihydroxyacetone phosphate

Proteins:
Glycerol-3-phosphate dehydrogenase [NAD(+)], cytoplasmic (GPD1, Q5EA88); Dihydroxyacetone phosphate acyltransferase (GNPAT, A4IF87); Lipin 1 (LPIN1, E1BPE8); Diacylglycerol O-acyltransferase 1 (DGAT1, Q8MK44); 1-acyl-sn-glycerol-3-phosphate acyltransferase alpha (AGPAT1, Q95JH2)

Metabolites:
Clupanodonoyl-CoA; Coenzyme A; DG(20:5(5Z,8Z,11Z,14Z,17Z)/22:5(4Z,7Z,10Z,13Z,16Z)/0:0); Dihydroxyacetone phosphate; Eicosapentaenoyl-CoA; Glycerol 3-phosphate; Hydrogen Ion; LPA(20:5(5Z,8Z,11Z,14Z,17Z)/0:0); NAD; NADH; Osbondoyl-CoA; PA(20:5(5Z,8Z,11Z,14Z,17Z)/22:5(4Z,7Z,10Z,13Z,16Z)); Phosphate; TG(20:5(5Z,8Z,11Z,14Z,17Z)/22:5(4Z,7Z,10Z,13Z,16Z)/22:5(7Z,10Z,13Z,16Z,19Z)); Water